Peptidoglycan biosynthesis in Firmicutes bacterium CAG:170
Subsystem of 1263006.0 (lanl/friendlyNets), a genome-scale metabolic model of Firmicutes bacterium CAG:170. It holds 6 reactions and 4 genes.
The model file names no subsystems; reactions are grouped by the subsystem or pathway that their identifiers have in BiGG, VMH, KEGG or MetaCyc, so a group may be only a fragment of its pathway.

1. UDP-N-acetylmuramoyl-L-alanyl-D-glutamyl-L-lysine:alanyl-D-alanine (rxn03141_c0), EC 6.3.2.10
   Ala-Ala + UDP-N-acetylmuramoyl-L-alanyl-gamma-D-glutamyl-L-lysine + ATP => ADP + Phosphate + H+ + UDPMurAc(oyl-L-Ala-D-gamma-Glu-L-Lys-D-Ala-D-Ala)  (cytosol)
   Genes: CDB87138.1

2. UDPMurAc(oyl-L-Ala-D-gamma-Glu-L-Lys-D-Ala-D-Ala):undecaprenyl-phosphate phospho-N-acetylmuramoyl-pentapeptide-transferase (rxn03903_c0), EC 2.7.8.13
   Undecaprenylphosphate + UDPMurAc(oyl-L-Ala-D-gamma-Glu-L-Lys-D-Ala-D-Ala) <=> MurAc(oyl-L-Ala-D-gamma-Glu-L-Lys-D-Ala-D-Ala)-diphospho- undecaprenol + UMP  (cytosol)
   Genes: CDB87137.1

3. UDP-N-acetylmuramoyl-L-alanyl-gamma-D-glutamyl-meso-2,6-diaminopimeloyl-D-alanyl-D-alanine:undecaprenyl-phosphate phospho-N-acetylmuramoyl-pentapeptide-transferase (rxn03904_c0), EC 2.7.8.13
   UDP-N-acetylmuramoyl-L-alanyl-D-glutamyl-6-carboxy-L-lysyl-D-alanyl- D-alanine + Undecaprenylphosphate <=> UMP + Undecaprenyl-diphospho-N-acetylmuramoyl-L-alanyl-D-glutamyl-meso-2-6-diaminopimeloyl-D-alanyl-D-alanine  (cytosol)
   Genes: CDB87137.1

4. UDP-N-acetyl-D-glucosamine:undecaprenyl-diphospho-N-acetylmuramoyl-L-alanyl-gamma-D-glutamyl-meso-2,6-diaminopimeloyl-D-alanyl-D-alanine 4-beta-N-acetylglucosaminlytransferase (rxn03408_c0), EC 2.4.1.227
   UDP-N-acetylglucosamine + Undecaprenyl-diphospho-N-acetylmuramoyl-L-alanyl-D-glutamyl-meso-2-6-diaminopimeloyl-D-alanyl-D-alanine <=> UDP + Undecaprenyl-diphospho-N-acetylmuramoyl--N-acetylglucosamine-L-ala-D-glu-meso-2-6-diaminopimeloyl-D-ala-D-ala  (cytosol)
   Genes: CDB87135.1

5. UDP-N-acetyl-D-glucosamine:N-acetyl-alpha-D-muramyl(oyl-L-Ala-gamma-D-Glu-L-Lys-D-Ala-D-Ala)-diphosphoundecaprenol 4-beta-N-acetylglucosaminlytransferase (rxn03933_c0), EC 2.4.1.227
   UDP-N-acetylglucosamine + MurAc(oyl-L-Ala-D-gamma-Glu-L-Lys-D-Ala-D-Ala)-diphospho- undecaprenol <=> Undecaprenyl-diphospho-N-acetylmuramoyl-(N-acetylglucosamine)-L-alanyl-gamma-D-glutamyl-L-lysyl-D-alanyl-D-alanine + UDP  (cytosol)
   Genes: CDB87135.1

6. Undecaprenyl-diphosphate phosphohydrolase (rxn03901_c0), EC 3.6.1.27
   H2O + Bactoprenyl diphosphate => Phosphate + 2 H+ + Undecaprenylphosphate  (cytosol)
   Genes: CDB87115.1